One subsystem of Bacteroides_caccae (ChildrenGutMicrobialGEMs), a genome-scale metabolic model of Bacteroides caccae: 7 reactions.

- LL-2,6-Diaminopimelate <-> meso-2,6-Diaminopimelate in the cytosol. LL-2,6-Diaminoheptanedioate 2-epimerase (EC 5.1.1.7), no gene assigned.
- H2O + NADP + meso-2,6-Diaminopimelate <-> H+ + NADPH + NH3 + L-2-Amino-6-oxopimelate in the cytosol. meso-2,6-diaminoheptanedioate:NADP+ oxidoreductase (deaminating) (EC 1.4.1.16), no gene assigned.
- L-2-Amino-6-oxopimelate -> H+ + H2O + tetrahydrodipicolinate in the cytosol. rxn03012 (EC 3.5.99.-), encoded by unknown gene.
- ATP + meso-2,6-Diaminopimelate + UDP-N-acetylmuramoyl-L-alanyl-D-glutamate -> H+ + ADP + Phosphate + UDP-N-acetylmuramoyl-L-alanyl-D-gamma-glutamyl-meso-2-6-diaminopimelate in the cytosol. UDP-N-acetylmuramoyl-L-alanyl-D-glutamate:meso-2,6- (EC 6.3.2.13), no gene assigned.
- ATP + UDP-N-acetylmuramoyl-L-alanyl-D-gamma-glutamyl-meso-2-6-diaminopimelate + Ala-Ala -> H+ + ADP + Phosphate + UDP-N-acetylmuramoyl-L-alanyl-D-glutamyl-6-carboxy-L-lysyl-D-alanyl- D-alanine in the cytosol. UDP-N-acetylmuramoyl-L-alanyl-D-glutamyl-meso-2,6- (EC 6.3.2.10), encoded by unknown gene.
- H+ + meso-2,6-Diaminopimelate <-> L-Lysine + CO2 in the cytosol. meso-2,6-Diaminoheptanedioate carboxy-lyase (EC 4.1.1.20), no gene assigned.
- 2-Oxoglutarate + LL-2,6-Diaminopimelate -> H+ + H2O + L-Glutamate + tetrahydrodipicolinate in the cytosol. LL-2,6-diaminoheptanedioate:2-oxoglutarate aminotransferase (EC 2.6.1.83), no gene assigned.

Subsystem: Lysine biosynthesis